Pyrimidine metabolism in Sinorhizobium meliloti (strain BL225C)
Subsystem of Path2Models BMID000000142230, a genome-scale metabolic model of Sinorhizobium meliloti (strain BL225C). It holds 55 reactions and 47 genes.
The model assigns no subsystems; reactions are grouped by the KEGG pathway of their KEGG reaction, so a group may be only a fragment of its pathway. Arrows are two-way because the pipeline did not curate directions.

reaction | equation | compartment | EC | gene rule | PMID
ATP:UMP phosphotransferase | UDP + ADP ⇌ ATP + UMP(2-) | intracellular | 2.7.4.14, 2.7.4.22, 2.7.4.25, 2.7.4.4 | SinmeB_1128 or SinmeB_3358 | -
UMP:diphosphate phospho-alpha-D-ribosyltransferase | uracil + 5-phosphoribosyl diphosphate ⇌ diphosphate(3-) + UMP(2-) | intracellular | 2.4.2.9 | SinmeB_3239 | -
Orotidine-5'-phosphate:diphosphate phospho-alpha-D-ribosyl-transferase | orotate + 5-phosphoribosyl diphosphate ⇌ diphosphate(3-) + orotidine 5'-phosphate(3-) | intracellular | 2.4.2.10 | SinmeB_0116 | -
orotidine-5'-phosphate carboxy-lyase (UMP-forming) | H(+) + orotidine 5'-phosphate(3-) ⇌ CO(2) + UMP(2-) | intracellular | 4.1.1.23 | SinmeB_3438 | -
Uridine 5'-monophosphate phosphohydrolase | H2O + UMP(2-) ⇌ uridine + phosphate | intracellular | 3.1.3.1, 3.1.3.2, 3.1.3.25, 3.1.3.31, 3.1.3.5, 3.1.4.16 | SinmeB_1165 or SinmeB_2633 | -
Cytidine aminohydrolase | H(+) + H2O + cytidine ⇌ NH4(+) + uridine | intracellular | 3.5.4.5 | SinmeB_3236 | -
CTP aminohydrolase | H(+) + H2O + CTP(3-) ⇌ UTP (3-) + NH4(+) | intracellular | 3.5.4.13 | SinmeB_0143 | -
UTP:ammonia ligase (ADP-forming) | 2 H(+) + CTP(3-) + ADP + phosphate ⇌ UTP (3-) + NH4(+) + ATP | intracellular | 6.3.4.2 | SinmeB_1070 | -
Cytosine aminohydrolase | H(+) + H2O + cytosine ⇌ NH4(+) + uracil | intracellular | 3.5.4.1 | SinmeB_5372 | -
dCTP aminohydrolase | H(+) + H2O + dCTP(3-) ⇌ NH4(+) + dUTP(3-) | intracellular | 3.5.4.13, 3.5.4.14 | SinmeB_0143 | -
dUTP nucleotidohydrolase | H2O + dUTP(3-) ⇌ H(+) + diphosphate(3-) + dUMP | intracellular | 3.6.1.19, 3.6.1.23 | SinmeB_3451 or SinmeB_0007 | -
ATP:dUMP phosphotransferase | dUDP + ADP ⇌ dUMP + ATP | intracellular | 2.7.4.14, 2.7.4.22, 2.7.4.25, 2.7.4.4, 2.7.4.9, 2.7.4.- | SinmeB_1278 | -
ATP:deoxyuridine 5'-phosphotransferase | H(+) + dUMP + ADP ⇌ ATP + 2'-deoxyuridine | intracellular | 2.7.1.21, 2.7.1.76 | SinmeB_2224 | -
Deoxycytidine aminohydrolase | H(+) + H2O + 2'-deoxycytidine ⇌ NH4(+) + 2'-deoxyuridine | intracellular | 3.5.4.14, 3.5.4.5 | SinmeB_3236 | -
deoxyuridine:orthophosphate 2-deoxy-D-ribosyltransferase | 2'-deoxyuridine + phosphate ⇌ uracil + 2-deoxy-alpha-D-ribose 1-phosphate(2-) | intracellular | 2.4.2.1, 2.4.2.2, 2.4.2.23, 2.4.2.4 | SinmeB_3237 or SinmeB_3238 | -
thymidine:phosphate deoxy-alpha-D-ribosyltransferase | thymidine + phosphate ⇌ thymine + 2-deoxy-alpha-D-ribose 1-phosphate(2-) | intracellular | 2.4.2.2, 2.4.2.4 | SinmeB_3238 | -
5-Methylcytosine aminohydrolase | H(+) + H2O + 5-methylcytosine ⇌ NH4(+) + thymine | intracellular | 3.5.4.1 | SinmeB_5372 | -
uracil hydro-lyase (adding D-ribose 5-phosphate;pseudouridine-5'-phosphate-forming) | H2O + pseudouridine 5'-phosphate(2-) ⇌ uracil + D-ribose 5-phosphate | intracellular | 3.2.-.-, 4.2.1.70 | SinmeB_1551 | -
5,10-Methylenetetrahydrofolate:dUMP C-methyltransferase | (6R)-5,10-methylenetetrahydrofolate + dUMP ⇌ dTMP + dihydrofolate(2-) | intracellular | 2.1.1.45 | SinmeB_1949 | -
ATP:dTMP phosphotransferase | dTDP + ADP ⇌ dTMP + ATP | intracellular | 2.7.4.12, 2.7.4.9 | SinmeB_1278 | -
Thymidylate 5'-phosphohydrolase | H2O + dTMP ⇌ thymidine + phosphate | intracellular | 3.1.3.35, 3.1.3.5 | SinmeB_1165 or SinmeB_2633 | -
ATP:thymidine 5'-phosphotransferase | H(+) + dTMP + ADP ⇌ ATP + thymidine | intracellular | 2.7.1.21 | SinmeB_2224 | -
UTP:RNA uridylyltransferase | diphosphate(3-) + A 3'-phosphopolynucleotide ⇌ UTP (3-) + A 3'-phosphopolynucleotide | intracellular | 2.7.7.48, 2.7.7.52, 2.7.7.6 | SinmeB_0686 or SinmeB_0975 or SinmeB_0976 or SinmeB_1008 | -
polyribonucleotide:phosphate uridylyltransferase | UDP + A 3'-phosphopolynucleotide ⇌ A 3'-phosphopolynucleotide + phosphate | intracellular | 2.7.7.8 | SinmeB_3348 | -
CTP:RNA cytidylyltransferase (DNA-directed) | A 3'-phosphopolynucleotide + CTP(3-) ⇌ diphosphate(3-) + A 3'-phosphopolynucleotide | intracellular | 2.7.7.48, 2.7.7.6 | SinmeB_0686 or SinmeB_0975 or SinmeB_0976 or SinmeB_1008 | -
polyribonucleotide:phosphate cytidylyltransferase | CDP + A 3'-phosphopolynucleotide ⇌ A 3'-phosphopolynucleotide + phosphate | intracellular | 2.7.7.8 | SinmeB_3348 | -
Deoxycytidine triphosphate:DNA deoxynucleotidyltransferase (DNA-directed) | diphosphate(3-) + DNA ⇌ dCTP(3-) + DNA | intracellular | 2.7.7.7 | SinmeB_0781 or SinmeB_0916 or SinmeB_1277 or SinmeB_3099 or SinmeB_3112 or SinmeB_3279 or SinmeB_3334 or SinmeB_3441 or SinmeB_5541 | -
ATP:dCDP phosphotransferase | H(+) + ATP + dCDP ⇌ dCTP(3-) + ADP | intracellular | 2.7.4.6 | SinmeB_0790 | -
deoxythymidine triphosphate:DNA deoxynucleotidyltransferase (DNA-directed) | diphosphate(3-) + DNA ⇌ dTTP(3-) + DNA | intracellular | 2.7.7.7 | SinmeB_0781 or SinmeB_0916 or SinmeB_1277 or SinmeB_3099 or SinmeB_3112 or SinmeB_3279 or SinmeB_3334 or SinmeB_3441 or SinmeB_5541 | -
ATP:dTDP phosphotransferase | H(+) + dTDP + ATP ⇌ dTTP(3-) + ADP | intracellular | 2.7.4.6 | SinmeB_0790 | -
Uridine triphosphate pyrophosphohydrolase | H(+) + diphosphate(3-) + UMP(2-) ⇌ UTP (3-) + H2O | intracellular | 3.1.3.31, 3.1.4.1, 3.6.1.19, 3.6.1.23, 3.6.1.8, 3.6.1.9 | SinmeB_1097 or SinmeB_0007 | -
ATP:UDP phosphotransferase | H(+) + UDP + ATP ⇌ UTP (3-) + ADP | intracellular | 2.7.4.6 | SinmeB_0790 | -
UTP:L-glutamine amido-ligase (ADP-forming) | 2 H(+) + CTP(3-) + ADP + L-glutamate + phosphate ⇌ UTP (3-) + H2O + ATP + L-glutamine zwitterion | intracellular | 6.3.4.2 | SinmeB_1070 | -
hydrogen-carbonate:L-glutamine amido-ligase (ADP-forming, carbamate-phosphorylating) | H2O + 2 ATP + L-glutamine zwitterion + bicarbonate ⇌ 2 H(+) + carbamoyl phosphate(2-) + 2 ADP + L-glutamate + phosphate | intracellular | 6.3.5.5 | SinmeB_1244 or SinmeB_2148 or SinmeB_3928 | -
carbamoyl-phosphate:L-aspartate carbamoyltransferase | H(+) + N-carbamoyl-L-aspartate(2-) + phosphate ⇌ carbamoyl phosphate(2-) + L-aspartate(1-) | intracellular | 2.1.3.2 | SinmeB_0931 | -
CTP diphosphohydrolase (diphosphate-forming) | H2O + CTP(3-) ⇌ H(+) + diphosphate(3-) + CMP | intracellular | 3.6.1.-, 3.6.1.19, 3.6.1.8 | SinmeB_1097 | -
ATP:dUDP phosphotransferase | H(+) + ATP + dUDP ⇌ dUTP(3-) + ADP | intracellular | 2.7.4.6 | SinmeB_0790 | -
UDP-glucose glucophosphohydrolase | H2O + UDP-D-glucose(2-) ⇌ 2 H(+) + UMP(2-) + alpha-D-glucose 1-phosphate(2-) | intracellular | 3.6.1.45, 3.6.1.8, 3.6.1.9 | SinmeB_1097 | -
(S)-dihydroorotate:fumarate oxidoreductase | orotate + succinate(2-) ⇌ (S)-dihydroorotate + fumarate(2-) | intracellular | 1.3.98.1 | SinmeB_0168 | -
(S)-dihydroorotate amidohydrolase | H2O + (S)-dihydroorotate ⇌ H(+) + N-carbamoyl-L-aspartate(2-) | intracellular | 3.5.2.3 | SinmeB_0115 or SinmeB_0930 | -
(S)-dihydroorotate:quinone oxidoreductase | orotate + a quinol ⇌ a quinone + (S)-dihydroorotate | intracellular | 1.3.5.2 | SinmeB_0168 | -
(S)-dihydroorotate:NAD+ oxidoreductase | H(+) + NADH(2-) + orotate ⇌ (S)-dihydroorotate + NAD(+) | intracellular | 1.3.1.14, 1.3.3.2, 1.3.99.11 | SinmeB_0168 | -
5,6-Dihydrouracil amidohydrolase | H2O + 5,6-dihydrouracil ⇌ H(+) + N-carbamoyl-beta-alaninate | intracellular | 3.5.2.2 | SinmeB_2281 | -
ATP:CDP phosphotransferase | H(+) + CDP + ATP ⇌ CTP(3-) + ADP | intracellular | 2.7.4.3, 2.7.4.6 | SinmeB_0790 | -
ATP:CMP phosphotransferase | CDP + ADP ⇌ ATP + CMP | intracellular | 2.7.4.14, 2.7.4.25, 2.7.4.3 | SinmeB_3358 | -
Cytidine-5'-monophosphate phosphohydrolase | H2O + CMP ⇌ cytidine + phosphate | intracellular | 3.1.3.1, 3.1.3.2, 3.1.3.5 | SinmeB_1165 or SinmeB_2633 | -
5,6-Dihydrothymine amidohydrolase | H2O + 5,6-dihydrothymine ⇌ H(+) + 3-ureido-isobutyrate | intracellular | 3.5.2.2 | SinmeB_2281 | -
2',3'-Cyclic UMP 3'-nucleotidohydrolase | H2O + 2',3'-cyclic UMP ⇌ H(+) + 3'-UMP | intracellular | 3.1.4.16 | SinmeB_1369 | -
2',3'-Cyclic CMP 3'-nucleotidohydrolase | H2O + 2',3'-cyclic CMP ⇌ H(+) + 3'-CMP | intracellular | 3.1.4.16 | SinmeB_1369 | -
2'-Deoxyuridine 5'-diphosphate:oxidized-thioredoxin 2'-oxidoreductase | thioredoxin + UDP ⇌ thioredoxin disulfide + H2O + dUDP | intracellular | 1.17.4.1 | SinmeB_1223 | -
NADPH:oxidized-thioredoxin oxidoreductase | H(+) + thioredoxin disulfide + NADPH ⇌ thioredoxin + NADP(+) | intracellular | 1.6.4.5, 1.8.1.9 | SinmeB_1235 or SinmeB_5102 | -
2'-Deoxycytidine diphosphate:oxidized-thioredoxin 2'-oxidoreductase | thioredoxin + CDP ⇌ thioredoxin disulfide + H2O + dCDP | intracellular | 1.17.4.1 | SinmeB_1223 | -
ATP:dCMP phosphotransferase | dCDP + ADP ⇌ dCMP(2-) + ATP | intracellular | 2.7.4.14, 2.7.4.25, 2.7.4.- | SinmeB_3358 | -
2'-Deoxycytidine 5'-monophosphate phosphohydrolase | H2O + dCMP(2-) ⇌ 2'-deoxycytidine + phosphate | intracellular | 3.1.3.-, 3.1.3.5 | SinmeB_1165 or SinmeB_2633 | -
dCDP nucleotidohydrolase | H2O + dCDP ⇌ H(+) + dCMP(2-) + phosphate | intracellular | 3.6.1.12, 3.6.1.15, 3.6.1.19, 3.6.1.6, 3.6.1.9 | SinmeB_3358 | -

Genes: SinmeB_1223, SinmeB_1128, SinmeB_3358, SinmeB_1244, SinmeB_2148, SinmeB_3928, SinmeB_0931, SinmeB_0115, SinmeB_0930, SinmeB_0168, SinmeB_0116, SinmeB_3348, SinmeB_0686, SinmeB_0975, SinmeB_0976, SinmeB_1008, SinmeB_0790, SinmeB_0143, SinmeB_1070, SinmeB_3239, SinmeB_1165, SinmeB_2633, SinmeB_2281, SinmeB_3236, SinmeB_5372, SinmeB_1235, SinmeB_5102, SinmeB_0781, SinmeB_0916, SinmeB_1277, SinmeB_3099, SinmeB_3112, SinmeB_3279, SinmeB_3334, SinmeB_3441, SinmeB_5541, SinmeB_3451, SinmeB_0007, SinmeB_1278, SinmeB_2224, SinmeB_3237, SinmeB_3238, SinmeB_1949, SinmeB_3438, SinmeB_1097, SinmeB_1369, SinmeB_1551